AGORA 1.03 Bifidobacterium animalis lactis DSM 10140: Tryptophan metabolism
Organism: Bifidobacterium animalis lactis DSM 10140
9 reactions and 7 genes.

reaction | equation | compartment | EC | gene rule | PMID
ANS: anthranilate synthase | chorismate + L-glutamine => anthranilate + L-glutamate(1-) + H+ + pyruvate | cytosol | 4.1.3.27 | 555970.12.peg.800 and 555970.12.peg.85 | -
ANPRT: anthranilate phosphoribosyltransferase | anthranilate + 5-Phospho-alpha-D-ribose 1-diphosphate => Diphosphate + N-(5-Phospho-D-ribosyl)anthranilate | cytosol | 2.4.2.18 | 555970.12.peg.1123 | -
PRAI: phosphoribosylanthranilate isomerase | N-(5-Phospho-D-ribosyl)anthranilate <=> 1-(2-Carboxyphenylamino)-1-deoxy-D-ribulose 5-phosphate | cytosol | 5.3.1.24 | 555970.12.peg.1237 | -
IGPS: indole-3-glycerol-phosphate synthase | 1-(2-Carboxyphenylamino)-1-deoxy-D-ribulose 5-phosphate + H+ => C-(3-Indolyl)-glycerol 3-phosphate + CO2 + H2O | cytosol | 4.1.1.48 | 555970.12.peg.804 | -
TRPS1: tryptophan synthase (indoleglycerol phosphate) | C-(3-Indolyl)-glycerol 3-phosphate + L-serine => Glyceraldehyde 3-phosphate + H2O + L-tryptophan | cytosol | 4.2.1.20 | 555970.12.peg.804 and 555970.3.peg.793 | -
TRPTA: tryptophan transaminase | 2-Oxoglutarate + L-tryptophan <=> L-glutamate(1-) + Indolepyruvate | cytosol | 2.6.1.27 | 555970.3.peg.1227 | -
TRPS3: tryptophan synthase (indoleglycerol phosphate) | C-(3-Indolyl)-glycerol 3-phosphate => Glyceraldehyde 3-phosphate + Indole | cytosol | 4.1.2.8, 4.2.1.20 | 555970.12.peg.804 and 555970.3.peg.793 | -
TRPS2: tryptophan synthase (indole) | Indole + L-serine => H2O + L-tryptophan | cytosol | 4.2.1.122, 4.2.1.20 | 555970.12.peg.804 and 555970.3.peg.793 | -
ANS2: anthranilate synthase 2 | chorismate + Ammonium => anthranilate + H2O + H+ + pyruvate | cytosol | 4.1.3.27 | 555970.12.peg.800 and 555970.12.peg.85 | -